One subsystem of KBase model GCF_000737595.1, a genome-scale metabolic model of Synechococcus sp. KORDI-52: 31 reactions and 24 genes.
The model file names no subsystems; reactions are grouped by the subsystem or pathway that their identifiers have in BiGG, VMH, KEGG or MetaCyc, so a group may be only a fragment of its pathway.

1. ATP:dCDP phosphotransferase, EC 2.7.4.6
   ATP + dCDP <-> ADP + dCTP  (cytosol)
   Genes: KR52_RS03245
   KEGG R02326

2. dCTP aminohydrolase, EC 3.5.4.13
   H2O + H+ + dCTP -> NH3 + dUTP  (cytosol)
   Genes: KR52_RS01075 and KR52_RS06505
   KEGG R02325

3. ATP:dUDP phosphotransferase, EC 2.7.4.6
   ATP + dUDP <-> ADP + dUTP  (cytosol)
   Genes: KR52_RS03245
   KEGG R02331

4. Cytosine aminohydrolase, EC 3.5.4.1
   H2O + H+ + Cytosine -> NH3 + Uracil  (cytosol)
   Genes: KR52_RS11535
   KEGG R00974

5. uracil hydro-lyase (adding D-ribose 5-phosphate;pseudouridine-5'-phosphate-forming), EC 3.2.-.-, 4.2.1.70
   Uracil + ribose-5-phosphate -> H2O + Pseudouridine 5'-phosphate  (cytosol)
   Genes: (KR52_RS05190 and KR52_RS00650) or (KR52_RS03535 and KR52_RS06030 and KR52_RS06290 and KR52_RS07645)
   KEGG R01055

6. UMP:diphosphate phospho-alpha-D-ribosyltransferase, EC 2.4.2.9
   Uracil + PRPP -> PPi + H+ + UMP  (cytosol)
   Genes: KR52_RS09530
   KEGG R00966

7. GTP:uridine 5'-phosphotransferase, EC 2.7.1.48
   GTP + Uridine <-> GDP + H+ + UMP  (cytosol)
   Genes: KR52_RS08180
   KEGG R00968

8. ATP:uridine 5'-phosphotransferase, EC 2.7.1.48
   ATP + Uridine <-> ADP + H+ + UMP  (cytosol)
   Genes: KR52_RS08180
   KEGG R00964

9. ITP:uridine 5'-phosphotransferase, EC 2.7.1.48
   ITP + Uridine <-> H+ + IDP + UMP  (cytosol)
   Genes: KR52_RS08180
   KEGG R00970

10. ATP:UMP phosphotransferase, EC 2.7.4.14, 2.7.4.22, 2.7.4.4
   ATP + H+ + UMP -> ADP + UDP  (cytosol)
   KEGG R00158

11. Orotidine-5'-phosphate:diphosphate phospho-alpha-D-ribosyl-transferase, EC 2.4.2.10
   PRPP + Orotate -> PPi + H+ + Orotidylic acid  (cytosol)
   Genes: KR52_RS01285
   KEGG R01870

12. orotidine-5'-phosphate carboxy-lyase (UMP-forming), EC 4.1.1.23
   H+ + Orotidylic acid -> CO2 + UMP  (cytosol)
   Genes: KR52_RS05330
   KEGG R00965

13. (S)-Dihydroorotate amidohydrolase, EC 3.5.2.3
   H2O + S-Dihydroorotate <-> H+ + N-Carbamoyl-L-aspartate  (cytosol)
   Genes: KR52_RS12235 and KR52_RS11020
   KEGG R01993

14. GTP:cytidine 5'-phosphotransferase, EC 2.7.1.-, 2.7.1.48
   GTP + Cytidine <-> GDP + CMP + H+  (cytosol)
   Genes: KR52_RS08180
   KEGG R00517

15. 5-Methylcytosine aminohydrolase, EC 3.5.4.1
   H2O + H+ + 5-Methylcytosine -> NH3 + Thymine  (cytosol)
   Genes: KR52_RS11535
   KEGG R01411

16. hydrogen-carbonate:L-glutamine amido-ligase (ADP-forming, carbamate-phosphorylating), EC 6.3.5.5
   H2O + 2 ATP + L-Glutamine + H2CO3 -> 2 ADP + Phosphate + L-Glutamate + 2 H+ + Carbamoylphosphate  (cytosol)
   Genes: KR52_RS06935 and KR52_RS09960
   KEGG R00575

17. Carbamoyl-phosphate:L-aspartate carbamoyltransferase, EC 2.1.3.2
   L-Aspartate + Carbamoylphosphate -> Phosphate + H+ + N-Carbamoyl-L-aspartate  (cytosol)
   Genes: KR52_RS02710 and KR52_RS00960
   KEGG R01397

18. ATP:cytidine 5'-phosphotransferase, EC 2.7.1.-, 2.7.1.213, 2.7.1.48
   ATP + Cytidine <-> ADP + CMP + H+  (cytosol)
   Genes: KR52_RS08180
   KEGG R00513

19. 2'-Deoxyuridine 5'-monophosphate phosphohydrolase, EC 3.1.3.5
   H2O + dUMP <-> Phosphate + Deoxyuridine  (cytosol)
   Genes: KR52_RS11265
   KEGG R02102

20. ATP:UDP phosphotransferase, EC 2.7.4.6
   ATP + UDP <-> ADP + UTP  (cytosol)
   Genes: KR52_RS03245
   KEGG R00156

21. UTP:L-glutamine amido-ligase (ADP-forming), EC 6.3.4.2
   H2O + ATP + L-Glutamine + UTP -> ADP + Phosphate + L-Glutamate + CTP + 2 H+  (cytosol)
   Genes: KR52_RS02870
   KEGG R00573

22. UTP:ammonia ligase(ADP-forming), EC 6.3.4.2
   ATP + NH3 + UTP <-> ADP + Phosphate + CTP + 2 H+  (cytosol)
   Genes: KR52_RS02870
   KEGG R00571

23. CTP aminohydrolase, EC 3.5.4.13
   H2O + CTP + H+ -> NH3 + UTP  (cytosol)
   Genes: KR52_RS01075 and KR52_RS06505
   KEGG R00568

24. UTP:cytidine 5'-phosphotransferase, EC 2.7.1.48
   UTP + Cytidine <-> UDP + CMP + H+  (cytosol)
   Genes: KR52_RS08180
   KEGG R00516

25. ATP:CDP phosphotransferase, EC 2.7.4.6
   ATP + CDP <-> ADP + CTP  (cytosol)
   Genes: KR52_RS03245
   KEGG R00570

26. 2'-Deoxyuridine 5'-triphosphate:oxydized-thioredoxin 2'-oxidoreductase, EC 1.17.4.2
   CTP + trdrd -> H2O + dCTP + trdox  (cytosol)
   KEGG R02022

27. NADPH:oxidized-thioredoxin oxidoreductase, EC 1.6.4.5, 1.8.1.9
   NADPH + H+ + trdox <-> NADP + trdrd  (cytosol)
   Genes: KR52_RS06040
   KEGG R02016

28. ATP:CMP phosphotransferase, EC 2.7.4.14, 2.7.4.25
   ATP + CMP + H+ -> ADP + CDP  (cytosol)
   KEGG R00512

29. 5,10-methylenetetrahydrofolate,NADPH:dUMP C-methyltransferase, EC 2.1.1.148
   5-10-Methylenetetrahydrofolate + dUMP + FADH2 -> FAD + H+ + Tetrahydrofolate + dTMP  (cytosol)
   KEGG R06613

30. ATP:dTMP phosphotransferase, EC 2.7.4.12, 2.7.4.13, 2.7.4.9
   ATP + H+ + dTMP <-> ADP + dTDP  (cytosol)
   Genes: KR52_RS04010
   KEGG R02094

31. ATP:dTDP phosphotransferase, EC 2.7.4.6
   ATP + dTDP <-> ADP + TTP  (cytosol)
   Genes: KR52_RS03245
   KEGG R02093

Genes: KR52_RS03245, KR52_RS05330, KR52_RS11535, KR52_RS01285, KR52_RS12235, KR52_RS11020, KR52_RS08180, KR52_RS05190, KR52_RS00650, KR52_RS03535, KR52_RS06030, KR52_RS06290, KR52_RS07645, KR52_RS09530, KR52_RS02870, KR52_RS02710, KR52_RS00960, KR52_RS01075, KR52_RS06505, KR52_RS06935, KR52_RS09960, KR52_RS11265, KR52_RS04010, KR52_RS06040

Subsystem: Pyrimidine metabolism